One subsystem of Model Exported from COBRA Toolbox (emilpaulitz/PCM), a genome-scale metabolic model of an organism or community that the file does not name: 7 reactions and 1 gene.

1. D-mannose-6-phosphate aldose-ketose-isomerase, EC 5.3.1.8
   2 H+, proton + D-Mannose 6-phosphate + 0.447201 prot_standard → D-Fructose 6-phosphate  (chloroplast)
   Rhea 12356, 12357; MetaNetX MNXR191977
   Note: Evidence and GPR from Uniprot or BRENDA

2. D-mannose-6-phosphate aldose-ketose-isomerase (reversible), EC 5.3.1.8
   D-Fructose 6-phosphate + 0.447201 prot_standard → 2 H+, proton + D-Mannose 6-phosphate  (chloroplast)
   Rhea 12356, 12357; MetaNetX MNXR191977
   Note: Evidence and GPR from Uniprot or BRENDA

3. GTP:alpha-D-mannose-1-phosphate guanylyltransferase, EC 2.7.7.13
   H+, proton + D-Mannose 1-phosphate + Guanosine triphosphate + 0.447201 prot_standard → Diphosphate, Pyrophosphate + GDP-mannose  (chloroplast)
   Rhea 15229, 15230; KEGG R00885; MetaNetX MNXR145509
   Note: Imported from aragem model, gpr from Uniprot

4. D-mannose 6-phosphate 1,6-phosphomutase, EC 5.4.2.8
   2 H+, proton + D-Mannose 6-phosphate + 0.447201 prot_standard → D-Mannose 1-phosphate  (chloroplast)
   Rhea 11140, 11141; KEGG R01818; MetaNetX MNXR145703
   Note: Evidence and GPR from Uniprot or BRENDA

5. D-mannose 6-phosphate 1,6-phosphomutase (reversible), EC 5.4.2.8
   D-Mannose 1-phosphate + 0.447201 prot_standard → 2 H+, proton + D-Mannose 6-phosphate  (chloroplast)
   Rhea 11140, 11141; KEGG R01818; MetaNetX MNXR145703
   Note: Evidence and GPR from Uniprot or BRENDA

6. alpha-D-Glucose 6-phosphate ketol-isomerase (reversible), EC 5.3.1.9
   D-Fructose 6-phosphate + 0.0239154 prot_G01160 → alpha-D-Glucose 6-phosphate  (chloroplast)
   Genes: ATN13_4G31630
   Rhea 11816, 11817; KEGG R02740; MetaNetX MNXR197739

7. alpha-D-Glucose 6-phosphate ketol-isomerase, EC 5.3.1.9
   alpha-D-Glucose 6-phosphate + 0.00466817 prot_G01160 → D-Fructose 6-phosphate  (chloroplast)
   Genes: ATN13_4G31630
   Rhea 11816, 11817; KEGG R02740; MetaNetX MNXR197739

Subsystem: MetaCyc:GDP-mannose biosynthesis